GCA_000024945.1 (dienerlab/2026_strain_course): L-cysteine degradation II
Organism: an organism or community that the file does not name
7 reactions and 3 genes.

reaction | equation | compartment | EC | gene rule | PMID
L-cystathionine cysteine-lyase (deaminating; 2-oxobutanoate-forming) | H2O + Cystathionine → NH3 + 2-Oxobutyrate + L-Cysteine | cytosol | 4.4.1.1 | CP001820_1_267 or CP001820_1_268 or CP001820_1_270 | -
L-Cysteine hydrogen-sulfide-lyase (deaminating; pyruvate-forming) | H2O + L-Cysteine → H+ + Pyruvate + NH3 + H2S | cytosol | 4.4.1.1 | CP001820_1_267 or CP001820_1_268 or CP001820_1_270 | -
L-Cystine L-Cysteine-lyase (deaminating) | H2O + L-Cystine ⇌ Pyruvate + NH3 + Thiocysteine | cytosol | 4.4.1.1 | CP001820_1_267 or CP001820_1_268 or CP001820_1_270 | -
Selenomethionine methanethiol-lyase (deaminating) | H2O + Selenomethionine ⇌ NH3 + 2-Oxobutyrate + Methaneselenol | cytosol | 4.4.1.1 | CP001820_1_267 or CP001820_1_268 or CP001820_1_270 | -
Selenocystathionine Lysteine-lyase (deaminating) | H2O + Selenocystathionine ⇌ NH3 + 2-Oxobutyrate + Selenocysteine | cytosol | 4.4.1.1 | CP001820_1_267 or CP001820_1_268 or CP001820_1_270 | -
2-Aminobut-2-enoate aminohydrolase (spontaneous) | H2O + 2-Aminobut-2-enoate → NH3 + 2-Oxobutyrate | cytosol | 4.4.1.1 | CP001820_1_267 or CP001820_1_268 or CP001820_1_270 | -
2-iminopropanoate deaminase | H2O + 2-iminiopropanoate → Pyruvate + NH3 | cytosol | 3.5.99.10 | - | -

Genes: CP001820_1_267, CP001820_1_268, CP001820_1_270